Model Exported from COBRA Toolbox (emilpaulitz/PCM): MetaCyc:heme b biosynthesis I (aerobic)
Organism: an organism or community that the file does not name
3 reactions and 7 genes.

- 4 H+, proton + Uroporphyrinogen_III -> 4 CO2, carbon dioxide + Coproporphyrinogen_III in the chloroplast. uroporphyrinogen III decarboxylase d0 (EC 4.1.1.37), encoded by LOC101250511 or LOC101260578 or lcl_NC_015443.3_prot_XP_004240850.1_767 or lcl_NC_015447.3_prot_XP_025883526.1_296. KEGG R03197.
- O2, oxygen + 2 H+, proton + Coproporphyrinogen_III -> 2 H2O, water + 2 CO2, carbon dioxide + Protoporphyrinogen_IX in the chloroplast. coproporphyrinogen III oxidase d0 (EC 1.3.3.3), encoded by LOC101260673 or lcl_NC_015447.3_prot_XP_004248412.1_19. KEGG R03220.
- 3 O2, oxygen + Protoporphyrinogen_IX -> 3 Hydrogen peroxide + Protoporphyrin in the chloroplast. protoporphyrinogen-IX:oxygen oxidoreductase (EC 1.3.3.4), encoded by LOC101259974.

Genes: LOC101259974, LOC101250511, LOC101260578, lcl_NC_015443.3_prot_XP_004240850.1_767, lcl_NC_015447.3_prot_XP_025883526.1_296, LOC101260673, lcl_NC_015447.3_prot_XP_004248412.1_19